Glycine, serine and threonine metabolism - Pseudomonas oryzihabitans USDA-ARS-USMARC-56511
KEGG pathway por00260
Organism: Pseudomonas oryzihabitans USDA-ARS-USMARC-56511 (Prokaryotes > Bacteria > other Gammaproteobacteria > Pseudomonas)
Projected from a reference pathway through KEGG orthologs, so not all of it need apply to this organism.
Class: Metabolism > Amino acid metabolism

Serine is derived from 3-phospho-D-glycerate, an intermediate of glycolysis, and glycine is derived from serine. Threonine is an essential amino acid, which animals cannot synthesize. In bacteria and plants, threonine is derived from aspartate.

## Threonine biosynthesis, aspartate => homoserine => threonine (module M00018, complete in this genome)
1) L-Aspartate => 4-Phospho-L-aspartate. ATP + L-Aspartate <=> ADP + 4-Phospho-L-aspartate (R00480, EC 2.7.2.4). Catalysed by aspartate kinase: APT59_07560.
2) 4-Phospho-L-aspartate => L-Aspartate 4-semialdehyde. L-Aspartate 4-semialdehyde + Orthophosphate + NADP+ <=> 4-Phospho-L-aspartate + NADPH + H+ (R02291, EC 1.2.1.11). Catalysed by aspartate-semialdehyde dehydrogenase: APT59_12720.
3) L-Aspartate 4-semialdehyde <=> L-Homoserine. L-Homoserine + NAD+ <=> L-Aspartate 4-semialdehyde + NADH + H+ (R01773, EC 1.1.1.3). Catalysed by homoserine dehydrogenase: APT59_17620. Alternatively: L-Homoserine + NADP+ <=> L-Aspartate 4-semialdehyde + NADPH + H+ (R01775, EC 1.1.1.3). Catalysed by homoserine dehydrogenase: APT59_17620.
4) L-Homoserine => O-Phospho-L-homoserine. ATP + L-Homoserine <=> ADP + O-Phospho-L-homoserine (R01771, EC 2.7.1.39). Catalysed by homoserine kinase type II: APT59_00735.
5) O-Phospho-L-homoserine => L-Threonine. O-Phospho-L-homoserine + H2O <=> L-Threonine + Orthophosphate (R01466, EC 4.2.3.1). Catalysed by threonine synthase: APT59_17615.

## Serine biosynthesis, glycerate-3P => serine (module M00020, complete in this genome)
1) 3-Phospho-D-glycerate <=> 3-Phosphonooxypyruvate. 3-Phospho-D-glycerate + NAD+ <=> 3-Phosphonooxypyruvate + NADH + H+ (R01513, EC 1.1.1.95). Catalysed by D-3-phosphoglycerate dehydrogenase / 2-oxoglutarate reductase: APT59_07790, APT59_16125, APT59_19105.
2) 3-Phosphonooxypyruvate <=> O-Phospho-L-serine. O-Phospho-L-serine + 2-Oxoglutarate <=> 3-Phosphonooxypyruvate + L-Glutamate (R04173, EC 2.6.1.52). Catalysed by phosphoserine aminotransferase: APT59_15220.
3) O-Phospho-L-serine => L-Serine. O-Phospho-L-serine + H2O <=> L-Serine + Orthophosphate (R00582, EC 3.1.3.3). Catalysed by phosphoserine phosphatase: APT59_19705.

## Betaine biosynthesis, choline => betaine (module M00555, complete in this genome)
1) Choline => Betaine aldehyde. Choline + Acceptor <=> Betaine aldehyde + Reduced acceptor (R01025, EC 1.1.99.1). Catalysed by choline dehydrogenase: APT59_00850.
2) Betaine aldehyde => Betaine. Betaine aldehyde + NAD+ + H2O <=> Betaine + NADH + 2 H+ (R02565, EC 1.2.1.8). Catalysed by betaine-aldehyde dehydrogenase: APT59_00855, APT59_14950. Alternatively: Betaine aldehyde + NADP+ + H2O <=> Betaine + NADPH + 2 H+ (R02566, EC 1.2.1.8). Catalysed by betaine-aldehyde dehydrogenase: APT59_00855, APT59_14950.

## Glycine cleavage system (module M00621, complete in this genome)
1) Glycine + Lipoylprotein <=> [Protein]-S8-aminomethyldihydrolipoyllysine + CO2 (R03425, EC 1.4.4.2). Catalysed by glycine cleavage system P protein (glycine dehydrogenase): APT59_00940.
2) [Protein]-S8-aminomethyldihydrolipoyllysine + Tetrahydrofolate <=> Dihydrolipoylprotein + 5,10-Methylenetetrahydrofolate + Ammonia (R04125, EC 2.1.2.10). Catalysed by glycine cleavage system T protein (aminomethyltransferase): gcvT (APT59_00945).
3) Dihydrolipoylprotein => Lipoylprotein. Dihydrolipoylprotein + NAD+ <=> Lipoylprotein + NADH + H+ (R03815, EC 1.8.1.4). Catalysed by dihydrolipoyl dehydrogenase: APT59_06990, APT59_08995, APT59_18460.
4) From the substrate of step 2: Glycine + Tetrahydrofolate => Ammonia + 5,10-Methylenetetrahydrofolate. Glycine + Tetrahydrofolate + NAD+ <=> 5,10-Methylenetetrahydrofolate + Ammonia + CO2 + NADH + H+ (R01221, EC 1.4.1.27). Catalysed by glycine cleavage system P protein (glycine dehydrogenase): APT59_00940; dihydrolipoyl dehydrogenase: APT59_06990, APT59_08995, APT59_18460; glycine cleavage system T protein (aminomethyltransferase): gcvT; glycine cleavage system H protein: APT59_00935, APT59_20255.

## Betaine degradation, bacteria, betaine => pyruvate (module M00975, partly present)
1) Betaine => N,N-Dimethylglycine. Betaine + NADH + H+ + Oxygen <=> N,N-Dimethylglycine + NAD+ + Formaldehyde + H2O (R13016, EC 1.14.13.251). Catalysed by glycine betaine monooxygenase A: APT59_00365, APT59_03945; glycine betaine monooxygenase B: APT59_00370, APT59_03940.
2) N,N-Dimethylglycine => Sarcosine. N,N-Dimethylglycine + 2 Oxidized ferredoxin + H2O <=> Sarcosine + Formaldehyde + 2 Reduced ferredoxin + 2 H+ (R13028, EC 1.5.7.3). Catalysed by N,N-dimethylglycine/sarcosine dehydrogenase: APT59_00705; N,N-dimethylglycine/sarcosine dehydrogenase ferredoxin subunit: APT59_00710; N,N-dimethylglycine/sarcosine catabolism electron transfer flavoprotein subunit beta: APT59_00720.
3) Sarcosine => Glycine. Sarcosine + H2O + Oxygen <=> Glycine + Formaldehyde + Hydrogen peroxide (R00610, EC 1.5.3.1). Catalysed by sarcosine oxidase: APT59_10435; sarcosine oxidase, subunit alpha: APT59_21550; sarcosine oxidase, subunit beta: APT59_21560; sarcosine oxidase, subunit delta: APT59_21555; sarcosine oxidase, subunit gamma: APT59_21545. Alternatively: Sarcosine + Tetrahydrofolate + Oxygen <=> Glycine + 5,10-Methylenetetrahydrofolate + Hydrogen peroxide (R12967, EC 1.5.3.24). Catalysed by sarcosine oxidase, subunit alpha: APT59_21550; sarcosine oxidase, subunit beta: APT59_21560; sarcosine oxidase, subunit delta: APT59_21555; sarcosine oxidase, subunit gamma: APT59_21545. Alternatively: Sarcosine + 2 Oxidized ferredoxin + H2O <=> Glycine + Formaldehyde + 2 Reduced ferredoxin + 2 H+ (R13029, EC 1.5.7.3). Catalysed by N,N-dimethylglycine/sarcosine dehydrogenase: APT59_00705; N,N-dimethylglycine/sarcosine dehydrogenase ferredoxin subunit: APT59_00710; N,N-dimethylglycine/sarcosine catabolism electron transfer flavoprotein subunit beta: APT59_00720.
4) Glycine <=> L-Serine. 5,10-Methylenetetrahydrofolate + Glycine + H2O <=> Tetrahydrofolate + L-Serine (R00945, EC 2.1.2.1). Catalysed by glycine hydroxymethyltransferase: glyA (APT59_03565), glyA (APT59_21565).
5) L-Serine => Pyruvate. L-Serine <=> Pyruvate + Ammonia (R00220, EC 4.3.1.17, 4.3.1.19). Catalysed by L-serine dehydratase: APT59_19730; threonine dehydratase: APT59_19095, APT59_19805.

## Further reactions
* L-Aspartate 4-semialdehyde => L-2,4-Diaminobutanoate. L-Glutamate + L-Aspartate 4-semialdehyde <=> 2-Oxoglutarate + L-2,4-Diaminobutanoate (R06977, EC 2.6.1.76). Catalysed by diaminobutyrate-2-oxoglutarate transaminase: APT59_13240.
* L-Threonine <=> Glycine. L-Threonine <=> Glycine + Acetaldehyde (R00751, EC 4.1.2.48). Catalysed by threonine aldolase: APT59_07550, APT59_21040.
* Aminoacetone => Methylglyoxal. Aminoacetone + H2O + Oxygen <=> Methylglyoxal + Ammonia + Hydrogen peroxide (R02529, EC 1.4.3.4). Catalysed by monoamine oxidase: APT59_03455.
* Glycine <=> L-Allothreonine. L-Allothreonine <=> Glycine + Acetaldehyde (R06171, EC 4.1.2.48). Catalysed by threonine aldolase: APT59_07550, APT59_21040.
* L-Threonine => 2-Oxobutanoate. L-Threonine <=> 2-Oxobutanoate + Ammonia (R00996, EC 4.3.1.19). Catalysed by threonine dehydratase: APT59_19095, APT59_19805.
* L-Serine <=> D-Serine (R00589, EC 5.1.1.10). Catalysed by amino-acid racemase: APT59_05640.
* L-Serine => Phosphatidylserine. CDP-diacylglycerol + L-Serine <=> CMP + Phosphatidylserine (R01800, EC 2.7.8.8). Catalysed by CDP-diacylglycerol---serine O-phosphatidyltransferase: APT59_02170.
* L-Serine => L-Tryptophan. L-Serine + Indoleglycerol phosphate <=> L-Tryptophan + D-Glyceraldehyde 3-phosphate + H2O (R02722, EC 4.2.1.20). Catalysed by tryptophan synthase alpha chain: trpA (APT59_00340); tryptophan synthase beta chain: APT59_00335.
* D-Glycerate <=> Hydroxypyruvate. D-Glycerate + NAD+ <=> Hydroxypyruvate + NADH + H+ (R01388, EC 1.1.1.29, 1.1.1.81). Catalysed by glycerate dehydrogenase: APT59_03530; glyoxylate/hydroxypyruvate/2-ketogluconate reductase: APT59_03840; glyoxylate/hydroxypyruvate reductase: APT59_10590.
* D-Glycerate <=> Hydroxypyruvate. D-Glycerate + NADP+ <=> Hydroxypyruvate + NADPH + H+ (R01392, EC 1.1.1.79, 1.1.1.81). Catalysed by glyoxylate/hydroxypyruvate/2-ketogluconate reductase: APT59_03840; glyoxylate/hydroxypyruvate reductase: APT59_10590.
* D-Glycerate => 2-Phospho-D-glycerate. D-Glycerate + ATP <=> 2-Phospho-D-glycerate + ADP (R08572, EC 2.7.1.165). Catalysed by glycerate 2-kinase: APT59_10520.
* 2-Phospho-D-glycerate <=> 3-Phospho-D-glycerate (R01518, EC 5.4.2.11). Catalysed by 2,3-bisphosphoglycerate-dependent phosphoglycerate mutase: gpmA (APT59_21110).

## Compounds on the reference map, across all species
CO2; Ammonia; Pyruvate; Glycine; Glyoxylate; L-Aspartate; L-Serine; L-Tryptophan; L-Cysteine; Tetrahydrofolate; 2-Oxobutanoate; Choline; 5,10-Methylenetetrahydrofolate; Hydroxypyruvate; L-Threonine; 3-Phospho-D-glycerate; Sarcosine; D-Glycerate; L-Homoserine; Creatine; 5-Aminolevulinate; L-Aspartate 4-semialdehyde; Methylglyoxal; Betaine aldehyde; Guanidinoacetate; 2-Phospho-D-glycerate; Betaine; D-Serine; 1,3-Diaminopropane; O-Phospho-L-serine; N,N-Dimethylglycine; O-Phospho-L-homoserine; [Protein]-S8-aminomethyldihydrolipoyllysine; Aminoacetone; Lipoylprotein; L-Cystathionine; Phosphatidylserine; Dihydrolipoylprotein; 4-Phospho-L-aspartate; (R)-1-Aminopropan-2-ol; 3-Phosphonooxypyruvate; L-2,4-Diaminobutanoate; L-2-Amino-3-oxobutanoic acid; L-Allothreonine; Ectoine; N(gamma)-Acetyldiaminobutyrate; 5-Hydroxyectoine; N(alpha)-Acetyl-L-2,4-diaminobutyrate

## Modules complete in this genome
* Serine biosynthesis, glycerate-3P => serine (M00020)
* Threonine biosynthesis, aspartate => homoserine => threonine (M00018)
* Betaine biosynthesis, choline => betaine (M00555)
* Glycine cleavage system (M00621)

## Related pathways
* Glycolysis / Gluconeogenesis; Citrate cycle (TCA cycle); Purine metabolism; Alanine, aspartate and glutamate metabolism; Cysteine and methionine metabolism; Valine, leucine and isoleucine biosynthesis; Lysine biosynthesis; Arginine and proline metabolism; Cyanoamino acid metabolism; D-Amino acid metabolism; Glycerophospholipid metabolism; Pyruvate metabolism; Glyoxylate and dicarboxylate metabolism; Propanoate metabolism; Methane metabolism; Porphyrin metabolism; Sulfur metabolism
